Pentose phosphate pathway in Morganella morganii SC01
Subsystem of AGORA2 Morganella morganii SC01, a genome-scale metabolic model of Morganella morganii SC01, version 2.01. It holds 26 reactions and 40 genes.
Reactions are grouped by the subsystem they have in other AGORA2 strains.

1. Deoxyribokinase, EC 2.7.1.15
   ATP + 2-deoxy-D-ribose → 2-deoxy-D-ribose 5-phosphate(2-) + ADP + H+  (cytoplasm)
   Genes: C790_RS13525 or C790_RS07525 or WP_004239439.1 or WP_004236753.1 or WP_004234852.1 or C790_RS13070 or C790_RS03570
   Rhea 30874; KEGG R02750; MetaNetX MNXR97781

2. 2-Deoxy-D-ribose-5-phosphate acetaldehyde-lyase, EC 4.1.2.4
   2-deoxy-D-ribose 5-phosphate(2-) ⇌ Acetaldehyde + Glyceraldehyde 3-phosphate  (cytoplasm)
   Genes: C790_RS17775
   MetaNetX MNXR50871

3. 2-dehydro-3-deoxy-D-gluconate-6-phosphate, EC 4.1.2.14
   2-Dehydro-3-deoxy-D-gluconate 6-phosphate ⇌ Glyceraldehyde 3-phosphate + Pyruvate  (cytoplasm)
   Genes: 1239989.3.1423_1.peg or 1239989.3.376_1.peg
   MetaNetX MNXR55318

4. Transaldolase, EC 2.2.1.2
   Glyceraldehyde 3-phosphate + Sedoheptulose 7-phosphate ⇌ D-Erythrose 4-phosphate + D-Fructose 6-phosphate  (cytoplasm)
   Genes: 1239989.3.3485_41.peg
   KEGG R01827; MetaNetX MNXR104715

5. Sedoheptulose 1,7-bisphosphate D-glyceraldehyde-3-phosphate-lyase, EC 4.1.2.13
   Sedoheptulose 1,7-bisphosphate ⇌ Dihydroxyacetone phosphate + D-Erythrose 4-phosphate  (cytoplasm)
   Genes: C790_RS00685 or C790_RS13075 or C790_RS05835
   MetaNetX MNXR2186

6. Transketolase, EC 2.2.1.1
   D-Erythrose 4-phosphate + D-xylulose 5-phosphate(2-) ⇌ D-Fructose 6-phosphate + Glyceraldehyde 3-phosphate  (cytoplasm)
   Genes: 1239989.3.142_42.peg
   KEGG R01830; MetaNetX MNXR104869

7. D-xylulose-5-phosphate:thiamin diphosphate glycolaldehydetransferase
   H+ + Thiamine diphosphate + D-xylulose 5-phosphate(2-) ⇌ alpha,beta-Dihydroxyethyl-ThDP + Glyceraldehyde 3-phosphate  (cytoplasm)
   Genes: WP_004236434.1

8. Transketolase, EC 2.2.1.1
   alpha-D-Ribose 5-phosphate + D-xylulose 5-phosphate(2-) ⇌ Glyceraldehyde 3-phosphate + Sedoheptulose 7-phosphate  (cytoplasm)
   Genes: 1239989.3.142_42.peg
   MetaNetX MNXR104868

9. ATPSedoheptulose 7-phosphate 1-phosphotransferase, EC 2.7.1.11
   ATP + Sedoheptulose 7-phosphate → ADP + H+ + Sedoheptulose 1,7-bisphosphate  (cytoplasm)
   Genes: C790_RS10645
   MetaNetX MNXR4174

10. 2-Deoxy-D-Ribose 1-Phosphate 1, 5-Phosphomutase Ec:5.4.2.7
   2-Deoxy-D-ribose 1-phosphate ⇌ 2-deoxy-D-ribose 5-phosphate(2-)  (cytoplasm)
   Genes: C790_RS17785 or WP_004237064.1 or C790_RS09335
   MetaNetX MNXR4396

11. beta-D-Glucose-6-phosphateNADP+ 1-oxoreductase, EC 1.1.1.49
   beta-D-glucose 6-phosphate + NADP+ ⇌ 6-phospho-D-glucono-1,5-lactone + H+ + NADPH  (cytoplasm)
   Genes: 1239989.3.3023_46.peg
   MetaNetX MNXR2456

12. 6-Phosphogluconolactonase, EC 3.1.1.31
   6-phospho-D-glucono-1,5-lactone + H2O → 6-Phospho-D-gluconate + H+  (cytoplasm)
   Genes: 1239989.3.502_32.peg
   Rhea 12559; KEGG R02035; MetaNetX MNXR102539

13. 6-phosphogluconate dehydratase, EC 4.2.1.12
   6-Phospho-D-gluconate → 2-Dehydro-3-deoxy-D-gluconate 6-phosphate + H2O  (cytoplasm)
   Genes: 1239989.3.377_2.peg
   MetaNetX MNXR1874

14. Phosphogluconate Dehydrogenase, EC 1.1.1.351, 1.1.1.44
   6-Phospho-D-gluconate + NADP+ → CO2 + NADPH + D-ribulose 5-phosphate(2-)  (cytoplasm)
   Genes: 1239989.3.565_18.peg
   Rhea 10119; KEGG R01528; MetaNetX MNXR100389

15. Ribulose 5-Phosphate 3-Epimerase, EC 5.1.3.1
   D-ribulose 5-phosphate(2-) ⇌ D-xylulose 5-phosphate(2-)  (cytoplasm)
   Genes: C790_RS12540 or WP_004237900.1 or C790_RS10680 or WP_036421240.1
   KEGG R01529; MetaNetX MNXR104083

16. Ribose-5-Phosphate Isomerase, EC 5.3.1.6
   alpha-D-Ribose 5-phosphate ⇌ D-ribulose 5-phosphate(2-)  (cytoplasm)
   Genes: 1239989.3.3821_39.peg
   MetaNetX MNXR104084

17. glucose 6-phosphate dehydrogenase
   D-Glucose 6-phosphate + NADP+ → 6-phospho-D-glucono-1,5-lactone + H+ + NADPH  (cytoplasm)
   Genes: 1239989.3.3023_46.peg

18. gluconokinase, EC 2.7.1.12
   ATP + D-gluconate → 6-Phospho-D-gluconate + ADP + H+  (cytoplasm)
   Genes: C790_RS13510 or WP_004241234.1 or C790_RS13510 or WP_004241234.1
   Rhea 19436; KEGG R01737; MetaNetX MNXR100390

19. ATP:Sedoheptulose 1-Phosphotransferase, EC 2.7.1.3
   Sedoheptulose + ATP ⇌ Sedoheptulose 1-phosphate + ADP + H+  (cytoplasm)
   Genes: C790_RS19700
   KEGG R03819

20. Phosphopentomutase, EC 5.4.2.-, 5.4.2.2, 5.4.2.7
   alpha-D-Ribose 1-phosphate ⇌ alpha-D-Ribose 5-phosphate  (cytoplasm)
   Genes: C790_RS17785 or WP_004237064.1 or C790_RS09335
   MetaNetX MNXR103115

21. Phosphoribosylpyrophosphate Synthetase, EC 2.7.6.1
   ATP + alpha-D-Ribose 5-phosphate ⇌ AMP + H+ + 5-Phospho-alpha-D-ribose 1-diphosphate  (cytoplasm)
   Genes: C790_RS03795 or WP_004237329.1 or WP_004238882.1
   MetaNetX MNXR103215

22. Ribokinase, EC 2.7.1.15
   ATP + D-ribose → ADP + H+ + alpha-D-Ribose 5-phosphate  (cytoplasm)
   Genes: WP_004234852.1 or WP_004236753.1 or C790_RS13070 or C790_RS03570 or C790_RS13525 or WP_004239439.1 or C790_RS07525
   MetaNetX MNXR103431

23. D-Ribulokinase, EC 2.7.1.47
   ATP + D-ribulose → ADP + H+ + D-ribulose 5-phosphate(2-)  (cytoplasm)
   Genes: WP_004237342.1 or C790_RS03860

24. L-ribulokinase (L-ribulose), EC 2.7.1.16
   ATP + L-Ribulose → ADP + H+ + L-Ribulose 5-phosphate  (cytoplasm)
   Genes: WP_004237342.1
   MetaNetX MNXR5448

25. Xylitol Dehydrogenase (D-Xyulose-Forming), EC 1.1.1.9
   NAD+ + xylitol ⇌ H+ + NADH + D-xylulose  (cytoplasm)
   Genes: WP_004240958.1 or C790_RS11600
   MetaNetX MNXR84426

26. Xylulokinase, EC 2.7.1.17
   ATP + D-xylulose → ADP + H+ + D-xylulose 5-phosphate(2-)  (cytoplasm)
   Genes: C790_RS11605
   KEGG R01639; MetaNetX MNXR105255

Genes: C790_RS13525, C790_RS07525, WP_004239439.1, WP_004236753.1, WP_004234852.1, C790_RS13070, C790_RS03570, C790_RS17775, 1239989.3.1423_1.peg, 1239989.3.376_1.peg, 1239989.3.377_2.peg, C790_RS00685, C790_RS13075, C790_RS05835, 1239989.3.3023_46.peg, 1239989.3.565_18.peg, C790_RS13510, WP_004241234.1, C790_RS19700, C790_RS10645, 1239989.3.502_32.peg, C790_RS17785, WP_004237064.1, C790_RS09335, C790_RS03795, WP_004237329.1, WP_004238882.1, WP_004237342.1, C790_RS03860, C790_RS12540, WP_004237900.1, C790_RS10680, WP_036421240.1, 1239989.3.3821_39.peg, 1239989.3.3485_41.peg, WP_004236434.1, 1239989.3.142_42.peg, C790_RS11605, WP_004240958.1, C790_RS11600